# De Novo Triacylglycerol Biosynthesis TG(18:3(6Z,9Z,12Z)/16:0/22:5(4Z,7Z,10Z,13Z,16Z)) (SMP0137682)

Organism: Mus musculus
Category: Metabolite Pathway / Metabolic

## Reactions among these elements
1. PA(18:3(6Z,9Z,12Z)/16:0) + Water => DG(18:3(6Z,9Z,12Z)/16:0/0:0) + Phosphate; enzyme: Phosphatidate phosphatase
2. DG(18:3(6Z,9Z,12Z)/16:0/0:0) + Osbondoyl-CoA => TG(18:3(6Z,9Z,12Z)/16:0/22:5(4Z,7Z,10Z,13Z,16Z)) + Coenzyme A; enzyme: Diacylglycerol O-acyltransferase
3. Dihydroxyacetone phosphate + NADH => Glycerol 3-phosphate + NAD; enzyme: Glycerol-3-phosphate dehydrogenase [NAD(+)], cytoplasmic (Gpd1)
4. γ-Linolenoyl-CoA + Glycerol 3-phosphate => Coenzyme A + LysoPA(18:3(6Z,9Z,12Z)/0:0); enzyme: Glycerol-3-phosphate acyltransferase (Gpam)

## Proteins
Glycerol-3-phosphate dehydrogenase [NAD(+)], cytoplasmic (Gpd1, P13707); Glycerol-3-phosphate dehydrogenase [NAD(+)], cytoplasmic (Gpd1, Q5DTS5); Glycerol-3-phosphate acyltransferase; 1-acyl-sn-glycerol-3-phosphate acyltransferase

## Genes in the diagram
Gpam, Agpat1, Lpin1, Dgat1

## Metabolites
Coenzyme A; DG(18:3(6Z,9Z,12Z)/16:0/0:0); Dihydroxyacetone phosphate; Glycerol 3-phosphate; Hydrogen Ion; LysoPA(18:3(6Z,9Z,12Z)/0:0); NAD; NADH; Osbondoyl-CoA; PA(18:3(6Z,9Z,12Z)/16:0); Phosphate; TG(18:3(6Z,9Z,12Z)/16:0/22:5(4Z,7Z,10Z,13Z,16Z)); Water; γ-Linolenoyl-CoA

## Description
A triglyceride (TG, triacylglycerol, TAG, or triacylglyceride) is an ester derived from glycerol and three fatty acids. Triglycerides are the main constituents of body fat in humans and other animals, as well as vegetable fat. They are also present in the blood to enable the bidirectional transference of adipose fat and blood glucose from the liver, and are a major component of human skin oils. (Wikipedia) De novo biosynthesis of triglycerides is also known as the phosphatidic acid pathway, and it is mainly associated with the liver and adipose tissue. All membrane-localized enzymes are coloured dark green in the image. First, dihydroxyacetone phosphate (or glycerone phosphate) from glycolysis is used by the cytosolic enzyme glycerol-3-phosphate dehydrogenase [NAD(+)] to synthesize sn-glycerol 3-phosphate. Second, the mitochondrial outer membrane enzyme glycerol-3-phosphate acyltransferase esterifies an acyl-group to the sn-1 position of sn-glycerol 3-phosphate to form 1-acyl-sn-glycerol 3-phosphate (lysophosphatidic acid or LPA). The next three steps are localized to the endoplasmic reticulum membrane. The enzyme 1-acyl-sn-glycerol-3-phosphate acyltransferase converts LPA into phosphatidic acid (1,2-diacyl-sn-glycerol 3-phosphate) by esterifying an acyl-group to the sn-2 position of the glycerol backbone. Next, magnesium-dependent phosphatidate phosphatase catalyzes the conversion of phosphatidic acid into diacylglycerol. Last, the enzyme diacylglycerol O-acyltransferase synthesizes triacylglycerol from diacylglycerol and a fatty acyl-CoA.

## References
PMID 3027100, PMID 3755721, PMID 3015943, PMID 1721057, PMID 16682971, PMID 16141072, PMID 9299423, PMID 14656967, PMID 15367102, PMID 11792863, PMID 11138012, PMID 9789033